Methane metabolism in Lacticaseibacillus rhamnosus
Subsystem of Lactobacillus rhamnosus strain BPL5 (Tjmoutinho/Lactobacillus), a genome-scale metabolic model of Lacticaseibacillus rhamnosus. It holds 3 reactions and 8 genes.
The model file names no subsystems; reactions are grouped by the subsystem or pathway that their identifiers have in BiGG, VMH, KEGG or MetaCyc, so a group may be only a fragment of its pathway.

- ATP + D-fructose-6-phosphate ⇌ ADP + H+ + D-fructose-1,6-bisphosphate in the cytosol. ATP:D-fructose-6-phosphate 1-phosphotransferase (EC 2.7.1.11), encoded by 47715_._130_._peg_._802 or 47715_._130_._peg_._950.
- H2O + D-fructose-1,6-bisphosphate → Phosphate + D-fructose-6-phosphate in the cytosol. D-Fructose-1,6-bisphosphate 1-phosphohydrolase (EC 3.1.3.11), encoded by 47715_._130_._peg_._163 or 47715_._130_._peg_._949.
- D-fructose-1,6-bisphosphate ⇌ Glycerone-phosphate + Glyceraldehyde3-phosphate in the cytosol. D-fructose-1,6-bisphosphate D-glyceraldehyde-3-phosphate-lyase (glycerone-phosphate-forming) (EC 4.1.2.13), encoded by 47715_._130_._peg_._1723 or 47715_._130_._peg_._1796 or 47715_._130_._peg_._1834 or 47715_._130_._peg_._2067.

Genes: 47715_._130_._peg_._802, 47715_._130_._peg_._950, 47715_._130_._peg_._163, 47715_._130_._peg_._949, 47715_._130_._peg_._1723, 47715_._130_._peg_._1796, 47715_._130_._peg_._1834, 47715_._130_._peg_._2067